Inositol phosphate metabolism in an organism or community that the file does not name
Subsystem of SRR9206507.asm1 (Gibbons-Lab/2021_microbiome_course_data), a genome-scale metabolic model of an organism or community that the file does not name. It holds 3 reactions and 3 genes.
The model file names no subsystems; reactions are grouped by the subsystem or pathway that their identifiers have in BiGG, VMH, KEGG or MetaCyc, so a group may be only a fragment of its pathway.

1. Myo Inositol 1 phosphate synthase, EC 5.5.1.4
   D-Glucose 6-phosphate -> 1D-myo-Inositol 1-phosphate  (cytosol)
   Genes: k141_36_13 or k141_7_39
   MetaNetX MNXR101571

2. 1D-myo-inositol-3-phosphate lyase (isomerizing), EC 5.5.1.4
   D-Glucose 6-phosphate <-> 1D-myo-Inositol 3-phosphate  (cytosol)
   Genes: k141_7_39
   Rhea 10716, 10717; KEGG R07324; MetaNetX MNXR101575

3. 1D-myo-Inositol 3-phosphate phosphohydrolase, EC 3.1.3.25
   H2O + 1D-myo-Inositol 3-phosphate -> Myo-Inositol + Phosphate  (cytosol)
   Genes: k141_1_301
   Rhea 30739, 30740; KEGG R01187; MetaNetX MNXR101574

Genes: k141_36_13, k141_7_39, k141_1_301